faecalibacterium_taiwanense (brovolia/bacmodel): (5Z)-dodecenoate biosynthesis II
Organism: Faecalibacterium taiwanense
80 reactions and 6 genes.

reaction | equation | compartment | EC | gene rule | PMID
Dodecanoyl-[acyl-carrier protein]:malonyl-CoA C-acyltransferase(decarboxylating, oxoacyl- and enoyl-reducing) | H+ + NADH + (2E)-Dodecenoyl-[acp] => NAD + Dodecanoyl-ACP | cytosol | 1.3.1.9 | scaffold2_size492260_162 | -
dodecanoyl-[acyl-carrier-protein]:malonyl-[acyl-carrier-protein] C-acyltransferase (decarboxylating) | H+ + Dodecanoyl-ACP + Malonyl-acyl-carrierprotein- => CO2 + 3-oxotetradecanoyl-acp + ACP | cytosol | 2.3.1.179, 2.3.1.41 | scaffold2_size492260_158 or scaffold2_size492260_163 | -
(3R)-3-Hydroxytetradecanoyl-[acyl-carrier-protein]:NADP+ oxidoreductase | NADP + HMA <=> H+ + NADPH + 3-oxotetradecanoyl-acp | cytosol | 1.1.1.100 | scaffold2_size492260_159 | -
(3R)-3-Hydroxybutanoyl-[acyl-carrier-protein] hydro-lyase | (R)-3-Hydroxybutanoyl-[acyl-carrier protein] => H2O + But-2-enoyl-[acyl-carrier protein] | cytosol | 4.2.1.59 | - | -
Butyryl-[acyl-carrier protein]:malonyl-CoA C-acyltransferase(decarboxylating, oxoacyl- and enoyl-reducing) | H+ + NADH + But-2-enoyl-[acyl-carrier protein] => NAD + Butyryl-ACP | cytosol | 1.3.1.9 | scaffold2_size492260_162 | -
butyryl-[acyl-carrier protein]:malonyl-[acyl-carrier-protein] C-acyltransferase (decarboxylating) | H+ + Butyryl-ACP + Malonyl-acyl-carrierprotein- => CO2 + 3-Oxohexanoyl-[acp] + ACP | cytosol | 2.3.1.179, 2.3.1.41 | scaffold2_size492260_158 or scaffold2_size492260_163 | -
(3R)-3-Hydroxyhexanoyl-[acyl-carrier-protein]:NADP+ oxidoreductase | NADP + D-3-Hydroxyhexanoyl-[acp] <=> H+ + NADPH + 3-Oxohexanoyl-[acp] | cytosol | 1.1.1.100 | scaffold2_size492260_159 | -
3-hydroxyacyl-[acyl-carrier-protein] dehydratase (n-C4:0) | (R)-3-Hydroxyacyl-[acyl-carrier protein] <=> H2O + But-2-enoyl-[acyl-carrier protein] | cytosol | 4.2.1.59 | - | -
(3R)-3-Hydroxybutanoyl-[acyl-carrier-protein] hydro-lyase | D-3-Hydroxyhexanoyl-[acp] <=> H2O + (2E)-Hexenoyl-[acp] | cytosol | 4.2.1.59 | - | -
Hexanoyl-[acyl-carrier protein]:malonyl-CoA C-acyltransferase(decarboxylating, oxoacyl- and enoyl-reducing) | H+ + NADH + (2E)-Hexenoyl-[acp] => NAD + Hexanoyl-ACP | cytosol | 1.3.1.9 | scaffold2_size492260_162 | -
hexanoyl-[acyl-carrier protein]:malonyl-[acyl-carrier-protein] C-acyltransferase (decarboxylating) | H+ + Hexanoyl-ACP + Malonyl-acyl-carrierprotein- => CO2 + 3-oxooctanoyl-acp + ACP | cytosol | 2.3.1.179, 2.3.1.41 | scaffold2_size492260_158 or scaffold2_size492260_163 | -
(3R)-3-Hydroxyoctanoyl-[acyl-carrier-protein]:NADP+ oxidoreductase | NADP + (R)-3-Hydroxyoctanoyl-[acyl-carrier protein] <=> H+ + NADPH + 3-oxooctanoyl-acp | cytosol | 1.1.1.100 | scaffold2_size492260_159 | -
(3R)-3-Hydroxypalmitoyl-[acyl-carrier-protein] hydro-lyase | R-3-hydroxypalmitoyl-acyl-carrierprotein- <=> H2O + (2E)-Hexadecenoyl-[acp] | cytosol | 4.2.1.59 | - | -
Hexadecanoyl-[acyl-carrier protein]:malonyl-CoA C-acyltransferase(decarboxylating, oxoacyl- and enoyl-reducing) | H+ + NADH + (2E)-Hexadecenoyl-[acp] => NAD + hexadecanoyl-acp | cytosol | 1.3.1.9 | scaffold2_size492260_162 | -
trans hexadecenoyl-[acp] reductase | H+ + NADH + (2E)-Hexadecenoyl-[acp] => NAD + Palmitoyl-ACP | cytosol | 1.3.1.9 | scaffold2_size492260_162 | -
3-oxoacyl-[acyl-carrier-protein] synthase (n-C18:0) | H+ + Malonyl-acyl-carrierprotein- + Palmitoyl-ACP => CO2 + ACP + 3-Oxooctadecanoyl-[acyl-carrier protein] | cytosol | 2.3.1.179, 2.3.1.41 | scaffold2_size492260_158 | -
3-oxoacyl-[acyl-carrier-protein] reductase (n-C18:0) | H+ + NADPH + 3-Oxooctadecanoyl-[acyl-carrier protein] <=> NADP + R-3-Hydroxyoctadecanoyl-acyl-carrierprotein- | cytosol | 1.1.1.100 | scaffold2_size492260_159 | -
3-hydroxyacyl-[acyl-carrier-protein] dehydratase (n-C18:0) | R-3-Hydroxyoctadecanoyl-acyl-carrierprotein- => H2O + trans-octadec-2-enoyl-[acyl-carrier protein] | cytosol | 4.2.1.59 | - | -
(3R)-3-Hydroxybutanoyl-[acyl-carrier-protein] hydro-lyase | (R)-3-Hydroxyoctanoyl-[acyl-carrier protein] => H2O + (2E)-Octenoyl-[acp] | cytosol | 4.2.1.59 | - | -
Octanoyl-[acyl-carrier protein]:malonyl-CoA C-acyltransferase(decarboxylating, oxoacyl- and enoyl-reducing) | H+ + NADH + (2E)-Octenoyl-[acp] => NAD + Octanoyl-ACP | cytosol | 1.3.1.9 | scaffold2_size492260_162 | -
Octanoyl-[acyl-carrier protein]:malonyl-[acyl-carrier-protein] C-acyltransferase (decarboxylating) | H+ + Octanoyl-ACP + Malonyl-acyl-carrierprotein- => CO2 + 3-oxodecanoyl-acp + ACP | cytosol | 2.3.1.179, 2.3.1.41 | scaffold2_size492260_158 or scaffold2_size492260_163 | -
(3R)-3-Hydroxydecanoyl-[acyl-carrier-protein]:NADP+ oxidoreductase | H+ + NADPH + 3-oxodecanoyl-acp => NADP + (R)-3-Hydroxydecanoyl-[acyl-carrier protein] | cytosol | 1.1.1.100 | scaffold2_size492260_159 | -
(3R)-3-Hydroxybutanoyl-[acyl-carrier-protein] hydro-lyase | (R)-3-Hydroxydecanoyl-[acyl-carrier protein] <=> H2O + (2E)-Decenoyl-[acp] | cytosol | 4.2.1.59 | - | -
Decanoyl-[acyl-carrier protein]:malonyl-CoA C-acyltransferase(decarboxylating, oxoacyl- and enoyl-reducing) | H+ + NADH + (2E)-Decenoyl-[acp] => NAD + Decanoyl-ACP | cytosol | 1.3.1.9 | scaffold2_size492260_162 | -
Decanoyl-[acyl-carrier protein]:malonyl-[acyl-carrier-protein] C-acyltransferase (decarboxylating) | H+ + Decanoyl-ACP + Malonyl-acyl-carrierprotein- => CO2 + 3-oxododecanoyl-acp + ACP | cytosol | 2.3.1.179, 2.3.1.41 | scaffold2_size492260_158 or scaffold2_size492260_163 | -
(3R)-3-Hydroxydodecanoyl-[acyl-carrier-protein]:NADP+ oxidoreductase | NADP + D-3-Hydroxydodecanoyl-[acp] <=> H+ + NADPH + 3-oxododecanoyl-acp | cytosol | 1.1.1.100 | scaffold2_size492260_159 | -
(3R)-3-Hydroxypalmitoyl-[acyl-carrier-protein] hydro-lyase | HMA <=> H2O + (2E)-Tetradecenoyl-[acp] | cytosol | 4.2.1.59 | - | -
Tetradecanoyl-[acyl-carrier protein]:malonyl-CoA C-acyltransferase(decarboxylating, oxoacyl- and enoyl-reducing) | H+ + NADH + (2E)-Tetradecenoyl-[acp] => NAD + Myristoyl-ACP | cytosol | 1.3.1.9 | scaffold2_size492260_162 | -
Tetradecanoyl-[acyl-carrier protein]:malonyl-[acyl-carrier-protein] C-acyltransferase (decarboxylating) | H+ + Myristoyl-ACP + Malonyl-acyl-carrierprotein- => CO2 + 3-oxohexadecanoyl-acp + ACP | cytosol | 2.3.1.179, 2.3.1.41 | scaffold2_size492260_158 or scaffold2_size492260_163 | -
(3R)-3-Hydroxypalmitoyl-[acyl-carrier-protein]:NADP+ oxidoreductase | NADP + R-3-hydroxypalmitoyl-acyl-carrierprotein- <=> H+ + NADPH + 3-oxohexadecanoyl-acp | cytosol | 1.1.1.100 | scaffold2_size492260_159 | -
(3R)-3-Hydroxybutanoyl-[acyl-carrier protein]:NADP+ oxidoreductase | NADP + (R)-3-Hydroxybutanoyl-[acyl-carrier protein] <=> H+ + NADPH + Acetoacetyl-ACP | cytosol | 1.1.1.100 | scaffold2_size492260_159 | -
Acyl-[acyl-carrier-protein]:malonyl-[acyl-carrier-protein] C-acyltransferase (decarboxylating) | H+ + Malonyl-acyl-carrierprotein- + Acetyl-ACP => CO2 + Acetoacetyl-ACP + ACP | cytosol | 2.3.1.179, 2.3.1.41 | scaffold2_size492260_158 or scaffold2_size492260_163 | -
4-methyl-3-oxo-hexanoyl-ACP:NADP+ oxidoreductase | H+ + NADPH + 4-methyl-3-oxo-hexanoyl-ACP <=> NADP + 4-methyl-3-hydroxy-hexanoyl-ACP | cytosol | 1.1.1.100 | scaffold2_size492260_159 | -
6-methyl-3-oxo-octanoyl-ACP:NADP+ oxidoreductase | H+ + NADPH + 6-methyl-3-oxo-octanoyl-ACP <=> NADP + 6-methyl-3-hydroxy-octanoyl-ACP | cytosol | 1.1.1.100 | scaffold2_size492260_159 | -
8-methyl-3-oxo-decanoyl-ACP:NADP+ oxidoreductase | H+ + NADPH + 8-methyl-3-oxo-decanoyl-ACP <=> NADP + 8-methyl-3-hydroxy-decanoyl-ACP | cytosol | 1.1.1.100 | scaffold2_size492260_159 | -
10-methyl-3-oxo-dodecanoyl-ACP:NADP+ oxidoreductase | H+ + NADPH + 10-methyl-3-oxo-dodecanoyl-ACP <=> NADP + 10-methyl-3-hydroxy-dodecanoyl-ACP | cytosol | 1.1.1.100 | scaffold2_size492260_159 | -
12-methyl-3-oxo-tetra-decanoyl-ACP:NADP+ oxidoreductase | H+ + NADPH + 12-methyl-3-oxo-tetra-decanoyl-ACP <=> NADP + 12-methyl-3-hydroxy-tetra-decanoyl-ACP | cytosol | 1.1.1.100 | scaffold2_size492260_159 | -
14-methyl-3-oxo-hexa-decanoyl-ACP:NADP+ oxidoreductase | H+ + NADPH + 14-methyl-3-oxo-hexa-decanoyl-ACP <=> NADP + 14-methyl-3-hydroxy-hexa-decanoyl-ACP | cytosol | 1.1.1.100 | scaffold2_size492260_159 | -
5-methyl-3-oxo-hexanoyl-ACP:NADP+ oxidoreductase | H+ + NADPH + 5-methyl-3-oxo-hexanoyl-ACP <=> NADP + 5-methyl-3-hydroxy-hexanoyl-ACP | cytosol | 1.1.1.100 | scaffold2_size492260_159 | -
7-methyl-3-oxo-octanoyl-ACP:NADP+ oxidoreductase | H+ + NADPH + 7-methyl-3-oxo-octanoyl-ACP <=> NADP + 7-methyl-3-hydroxy-octanoyl-ACP | cytosol | 1.1.1.100 | scaffold2_size492260_159 | -
9-methyl-3-oxo-decanoyl-ACP:NADP+ oxidoreductase | H+ + NADPH + 9-methyl-3-oxo-decanoyl-ACP <=> NADP + 9-methyl-3-hydroxy-decanoyl-ACP | cytosol | 1.1.1.100 | scaffold2_size492260_159 | -
11-methyl-3-oxo-dodecanoyl-ACP:NADP+ oxidoreductase | H+ + NADPH + 11-methyl-3-oxo-dodecanoyl-ACP <=> NADP + 11-methyl-3-hydroxy-dodecanoyl-ACP | cytosol | 1.1.1.100 | scaffold2_size492260_159 | -
13-methyl-3-oxo-tetra-decanoyl-ACP:NADP+ oxidoreductase | H+ + NADPH + 13-methyl-3-oxo-tetra-decanoyl-ACP <=> NADP + 13-methyl-3-hydroxy-tetra-decanoyl-ACP | cytosol | 1.1.1.100 | scaffold2_size492260_159 | -
15-methyl-3-oxo-hexa-decanoyl-ACP:NADP+ oxidoreductase | H+ + NADPH + 15-methyl-3-oxo-hexa-decanoyl-ACP <=> NADP + 15-methyl-3-hydroxy-hexa-decanoyl-ACP | cytosol | 1.1.1.100 | scaffold2_size492260_159 | -
4-methyl-3-oxo-pentanoyl-ACP:NADP+ oxidoreductase | H+ + NADPH + 4-methyl-3-oxo-pentanoyl-ACP <=> NADP + 4-methyl-3-hydroxy-pentanoyl-ACP | cytosol | 1.1.1.100 | scaffold2_size492260_159 | -
6-methyl-3-oxo-heptanoyl-ACP:NADP+ oxidoreductase | H+ + NADPH + 6-methyl-3-oxo-heptanoyl-ACP <=> NADP + 6-methyl-3-hydroxy-heptanoyl-ACP | cytosol | 1.1.1.100 | scaffold2_size492260_159 | -
8-methyl-3-oxo-nonanoyl-ACP:NADP+ oxidoreductase | H+ + NADPH + 8-methyl-3-oxo-nonanoyl-ACP <=> NADP + 8-methyl-3-hydroxy-nonanoyl-ACP | cytosol | 1.1.1.100 | scaffold2_size492260_159 | -
10-methyl-3-oxo-undecanoyl-ACP:NADP+ oxidoreductase | H+ + NADPH + 10-methyl-3-oxo-undecanoyl-ACP <=> NADP + 10-methyl-3-hydroxy-undecanoyl-ACP | cytosol | 1.1.1.100 | scaffold2_size492260_159 | -
12-methyl-3-oxo-tridecanoyl-ACP:NADP+ oxidoreductase | H+ + NADPH + 12-methyl-3-oxo-tridecanoyl-ACP <=> NADP + 12-methyl-3-hydroxy-tridecanoyl-ACP | cytosol | 1.1.1.100 | scaffold2_size492260_159 | -
14-methyl-3-oxo-pentadecanoyl-ACP:NADP+ oxidoreductase | H+ + NADPH + 14-methyl-3-oxo-pentadecanoyl-ACP <=> NADP + 14-methyl-3-hydroxy-pentadecanoyl-ACP | cytosol | 1.1.1.100 | scaffold2_size492260_159 | -
3-Hydroxyoctodecanoyl-ACP:NADP+ oxidoreductase | H+ + NADPH + 3-Oxooctodecanoyl-ACP <=> NADP + 3-Hydroxyoctodecanoyl-ACP | cytosol | 1.1.1.100 | scaffold2_size492260_159 | -
acyl-[acyl-carrier-protein]:NAD+ oxidoreductase | H+ + NADH + trans-2,3-Dehydroacyl-[acyl-carrier protein] => NAD + Acyl-[acyl-carrier protein] | cytosol | 1.3.1.9 | scaffold2_size492260_162 | -
(3R)-3-Hydroxypalmitoyl-[acyl-carrier protein] hydro-lyase | R-3-hydroxypalmitoyl-acyl-carrierprotein- <=> H2O + 2-Hexadecenoyl-[acyl-carrier protein] | cytosol | 4.2.1.59 | - | -
rxn07579 | H+ + NADH + (2E)-Octadecenoyl-[acp] => NAD + Stearoyl-[acyl-carrier protein] | cytosol | 1.3.1.9 | scaffold2_size492260_162 | -
3-oxoacyl-[acyl-carrier-protein] synthase (n-C12:1) | H+ + Malonyl-acyl-carrierprotein- + cis-dec-3-enoyl-[acyl-carrier protein] => CO2 + ACP + 3-oxo-cis-dodec-5-enoyl-[acyl-carrier protein] | cytosol | 2.3.1.179, 2.3.1.41 | scaffold2_size492260_158 | -
3-oxoacyl-[acyl-carrier-protein] reductase (n-C12:1) | H+ + NADPH + 3-oxo-cis-dodec-5-enoyl-[acyl-carrier protein] <=> NADP + (R)-3-hydroxy-cis-dodec-5-enoyl-[acyl-carrier protein] | cytosol | 1.1.1.100 | scaffold2_size492260_159 | -
3-hydroxyacyl-[acyl-carrier-protein] dehydratase (n-C12:1) | (R)-3-hydroxy-cis-dodec-5-enoyl-[acyl-carrier protein] => H2O + trans-3-cis-5-dodecenoyl-[acyl-carrier protein] | cytosol | 4.2.1.59 | - | -
enoyl-[acyl-carrier-protein] reductase (NADH) (n-C12:1) | H+ + NADH + trans-3-cis-5-dodecenoyl-[acyl-carrier protein] <=> NAD + cis-dodec-5-enoyl-[acyl-carrier protein] | cytosol | 1.3.1.9 | scaffold2_size492260_162 | -
3-oxoacyl-[acyl-carrier-protein] synthase (n-C14:1) | H+ + Malonyl-acyl-carrierprotein- + cis-dodec-5-enoyl-[acyl-carrier protein] => CO2 + ACP + 3-oxo-cis-myristol-7-eoyl-[acyl-carrier protein] | cytosol | 2.3.1.179, 2.3.1.41 | scaffold2_size492260_158 | -
3-oxoacyl-[acyl-carrier-protein] reductase (n-C14:1) | H+ + NADPH + 3-oxo-cis-myristol-7-eoyl-[acyl-carrier protein] <=> NADP + (R)-3-hydroxy-cis-myristol-7-eoyl-[acyl-carrier protein] | cytosol | 1.1.1.100 | scaffold2_size492260_159 | -
3-hydroxyacyl-[acyl-carrier-protein] dehydratase (n-C14:1) | (R)-3-hydroxy-cis-myristol-7-eoyl-[acyl-carrier protein] => H2O + trans-3-cis-7-myristoleoyl-[acyl-carrier protein] | cytosol | 4.2.1.59 | - | -
enoyl-[acyl-carrier-protein] reductase (NADH) (n-C14:1) | H+ + NADH + trans-3-cis-7-myristoleoyl-[acyl-carrier protein] <=> NAD + Tetradecenoyl-ACP | cytosol | 1.3.1.9 | scaffold2_size492260_162 | -
3-oxoacyl-[acyl-carrier-protein] synthase (n-C16:1) | H+ + Malonyl-acyl-carrierprotein- + Tetradecenoyl-ACP => CO2 + ACP + 3-oxo-cis-palm-9-eoyl-[acyl-carrier protein] | cytosol | 2.3.1.179, 2.3.1.41 | scaffold2_size492260_158 | -
3-oxoacyl-[acyl-carrier-protein] reductase (n-C16:1) | H+ + NADPH + 3-oxo-cis-palm-9-eoyl-[acyl-carrier protein] <=> NADP + (R)-3-hydroxy-cis-palm-9-eoyl-[acyl-carrier protein] | cytosol | 1.1.1.100 | scaffold2_size492260_159 | -
3-hydroxyacyl-[acyl-carrier-protein] dehydratase (n-C16:1) | (R)-3-hydroxy-cis-palm-9-eoyl-[acyl-carrier protein] => H2O + trans-3-cis-9-palmitoleoyl-[acyl-carrier protein] | cytosol | 4.2.1.59 | - | -
enoyl-[acyl-carrier-protein] reductase (NADH) (n-C16:1) | H+ + NADH + trans-3-cis-9-palmitoleoyl-[acyl-carrier protein] <=> NAD + Hexadecenoyl-ACP | cytosol | 1.3.1.9 | scaffold2_size492260_162 | -
3-oxoacyl-[acyl-carrier-protein] synthase (n-C18:1) | H+ + Malonyl-acyl-carrierprotein- + Hexadecenoyl-ACP => CO2 + ACP + 3-oxo-cis-vacc-11-enoyl-[acyl-carrier protein] | cytosol | 2.3.1.179, 2.3.1.41 | scaffold2_size492260_158 | -
3-oxoacyl-[acyl-carrier-protein] reductase (n-C18:1) | H+ + NADPH + 3-oxo-cis-vacc-11-enoyl-[acyl-carrier protein] <=> NADP + (R)-3-hydroxy-cis-vacc-11-enoyl-[acyl-carrier protein] | cytosol | 1.1.1.100 | scaffold2_size492260_159 | -
3-hydroxyacyl-[acyl-carrier-protein] dehydratase (n-C18:1) | (R)-3-hydroxy-cis-vacc-11-enoyl-[acyl-carrier protein] => H2O + trans-3-cis-11-vacceoyl-[acyl-carrier protein] | cytosol | 4.2.1.59 | - | -
enoyl-[acyl-carrier-protein] reductase (NADH) (n-C18:1) | H+ + NADH + trans-3-cis-11-vacceoyl-[acyl-carrier protein] <=> NAD + Octadecenoyl-ACP | cytosol | 1.3.1.9 | scaffold2_size492260_162 | -
acyl-CoA oxidase (octadecanoyl-CoA), peroxisomal | H+ + O2 + strcoa => H2O2 + (2E)-Octadecenoyl-CoA | cytosol | 1.3.3.6 | scaffold2_size492260_161 or scaffold6_size222276_116 | -
acyl-CoA oxidase (hexadecanoyl-CoA), peroxisomal | O2 + Palmitoyl-CoA => H2O2 + (2E)-Hexadecenoyl-CoA | cytosol | 1.3.3.6 | scaffold2_size492260_161 or scaffold6_size222276_116 | -
acyl-CoA oxidase | O2 + Myristoyl-CoA => H2O2 + (2E)-Tetradecenoyl-CoA | cytosol | 1.3.3.6 | scaffold2_size492260_161 or scaffold6_size222276_116 | -
acyl-CoA oxidase (dodecanoyl-CoA), peroxisomal | O2 + Lauroyl-CoA => H2O2 + (2E)-Dodecenoyl-CoA | cytosol | 1.3.3.6 | scaffold2_size492260_161 or scaffold6_size222276_116 | -
acyl-CoA oxidase (decanoyl-CoA), peroxisomal | O2 + Decanoyl-CoA => H2O2 + (2E)-Decenoyl-CoA | cytosol | 1.3.3.6 | scaffold2_size492260_161 or scaffold6_size222276_116 | -
b-ketoacyl synthetase (Iso-C14:0) | 12 H+ + 8 NADPH + 4 Malonyl-acyl-carrierprotein- + Iso-C6:0 ACP => 4 H2O + 4 CO2 + 8 NADP + 4 ACP + Iso-C14:0 ACP | cytosol | 2.3.1.179, 2.3.1.41 | scaffold2_size492260_158 | -
b-ketoacyl synthetase (Iso-C15:0) | 12 H+ + 8 NADPH + 4 Malonyl-acyl-carrierprotein- + Iso-C7:0 ACP => 4 H2O + 4 CO2 + 8 NADP + 4 ACP + iso-C15:0 ACP | cytosol | 2.3.1.179, 2.3.1.41 | scaffold2_size492260_158 | -
b-ketoacyl synthetase (C15:0) | 15 H+ + 10 NADPH + 5 Malonyl-acyl-carrierprotein- + Fatty Acid (n-C5:0 ACP) => 5 H2O + 5 CO2 + 10 NADP + 5 ACP + pentadecanoyl-ACP (n-C15:0ACP) | cytosol | 2.3.1.179, 2.3.1.41 | scaffold2_size492260_158 | -
b-ketoacyl synthetase (Iso-C16:0) | 15 H+ + 10 NADPH + 5 Malonyl-acyl-carrierprotein- + Iso-C6:0 ACP => 5 H2O + 5 CO2 + 10 NADP + 5 ACP + Iso-C16:0 ACP | cytosol | 2.3.1.179, 2.3.1.41 | scaffold2_size492260_158 | -
b-ketoacyl synthetase (C17:0) | 18 H+ + 12 NADPH + 6 Malonyl-acyl-carrierprotein- + Fatty Acid (n-C5:0 ACP) => 6 H2O + 6 CO2 + 12 NADP + 6 ACP + heptadecanoyl-ACP (n-C17:0ACP) | cytosol | 2.3.1.179, 2.3.1.41 | scaffold2_size492260_158 | -

Genes: scaffold2_size492260_162, scaffold2_size492260_159, scaffold2_size492260_158, scaffold2_size492260_163, scaffold2_size492260_161, scaffold6_size222276_116